Glutamate metabolism in Clostridium innocuum 2959
Subsystem of EMBL GEMs Clostridium innocuum 2959, a genome-scale metabolic model of Clostridium innocuum 2959. It holds 3 reactions and 7 genes.
The model file names no subsystems; reactions are grouped by the subsystem or pathway that their identifiers have in BiGG, VMH, KEGG or MetaCyc, so a group may be only a fragment of its pathway.

1. Glutamine synthetase (GLNS), EC 6.3.1.2
   ATP + L-Glutamate + Ammonium -> ADP + L-Glutamine + H+ + Phosphate  (cytosol)
   Genes: WP_002608851.1 or WP_002609043.1 or WP_038274499.1

2. Glutamate synthase (NADPH) (GLUSy), EC 1.4.1.13
   2-Oxoglutarate + L-Glutamine + H+ + NADPH -> 2 L-Glutamate + NADP+  (cytosol)
   Genes: WP_002605886.1 and WP_002608853.1

3. Glutamate dehydrogenase (NADP) (GLUDy), EC 1.4.1.4
   L-Glutamate + H2O + NADP+ <-> 2-Oxoglutarate + H+ + NADPH + Ammonium  (cytosol)
   Genes: WP_002608610.1 or WP_002608855.1

Genes: WP_002608851.1, WP_002609043.1, WP_038274499.1, WP_002608610.1, WP_002608855.1, WP_002605886.1, WP_002608853.1